AGORA 1.03 Corynebacterium striatum ATCC 6940: Methionine and cysteine metabolism
Organism: Corynebacterium striatum ATCC 6940
21 reactions and 21 genes.

reaction | equation | compartment | EC | gene rule | PMID
Cystathionine G-Lyase | L-cystathionine + H2O -> 2-Oxobutanoate + L-cysteine + Ammonium | cytosol | 4.4.1.1 | g.1991.peg.93 | -
Cysteine Desulfhydrase | L-cysteine + H2O -> Hydrogen sulfide + Ammonium + pyruvate | cytosol | 4.4.1.1, 4.4.1.28, 4.4.1.8 | g.1991.peg.93 | -
O-acetylhomoserine (thiol)-lyase | O-Acetyl-L-homoserine + Hydrogen sulfide -> acetate + H+ + L-homocysteine | cytosol | 2.5.1.49 | 525268.3.peg.143 | -
O-Acetyl-L-homoserine acetate-lyase | O-Acetyl-L-homoserine + Reduced thioredoxin + thiosulfate(2-) <-> acetate + H+ + L-homocysteine + Sulfite + Oxidized thioredoxin | cytosol | - | 525268.3.peg.143 | -
cysteine synthase (Thiosulfate) | O-Acetyl-L-serine + Reduced thioredoxin + thiosulfate(2-) <-> acetate + L-cysteine + H+ + Sulfite + Oxidized thioredoxin | cytosol | - | 525268.3.peg.2009 or 525268.3.peg.463 | -
homocysteine S-methyltransferase | S-Adenosyl-L-methionine + L-homocysteine -> S-Adenosyl-L-homocysteine + H+ + L-methionine | cytosol | 2.1.1, 2.1.1.10 | 525268.3.peg.239 | -
Methyltransferase | 5 Methyltetrahydropteroyltri L glutamate + S-Adenosyl-L-homocysteine + H+ <-> S-Adenosyl-L-methionine + Tetrahydropteroyltri L glutamate | cytosol | - | g.1991.peg.370 | -
S-adenosylhomocysteine nucleosidase reversible | S-Adenosyl-L-homocysteine + H2O <-> Adenine + S-Ribosyl-L-homocysteine | cytosol | 3.2.2.9 | g.1991.peg.869 and g.1991.peg.869 | -
S-ribosylhomocysteine cleavage enzyme | S-Ribosyl-L-homocysteine -> 4,5-dihydroxy-2,3-pentanedione + L-homocysteine | cytosol | 4.4.1.21 | g.1991.peg.70 | -
Homocysteine Methyltransferase | L-homocysteine + S-Methyl-L-methionine -> H+ + 2 L-methionine | cytosol | 2.1.1.10 | g.1991.peg.1721 | -
Methionine Adenosyltransferase | ATP + H2O + L-methionine -> S-Adenosyl-L-methionine + phosphate + Diphosphate | cytosol | 2.5.1.6 | g.1991.peg.1104 | -
5 methyltetrahydropteroyltriglutamate homocysteine S methyltransferase | 5 Methyltetrahydropteroyltri L glutamate + L-homocysteine -> L-methionine + Tetrahydropteroyltri L glutamate | cytosol | - | 525268.3.peg.1694 | -
cysteine synthase | O-Acetyl-L-serine + Hydrogen sulfide -> acetate + L-cysteine + H+ | cytosol | 2.5.1.47, 2.5.1.65 | 525268.3.peg.2009 or 525268.3.peg.463 | -
O-succinylhomoserine lyase (H2S), irreversible | Hydrogen sulfide + O-Succinyl-L-homoserine -> H+ + L-homocysteine + Succinate | cytosol | 2.5.1.-, 2.5.1.48 | g.1991.peg.908 | -
cystathionine b-lyase | L-cystathionine + H2O -> L-homocysteine + Ammonium + pyruvate | cytosol | 4.4.1.8 | 525268.3.peg.908 | -
homoserine O-trans-acetylase | Acetyl-CoA + L-homoserine <-> O-Acetyl-L-homoserine + CoA | cytosol | 2.3.1.31 | 525268.3.peg.142 | -
3-Mercaptolactate:NAD+ Oxidoreductase | 3-Mercaptolactate + NAD+ <-> H+ + 3-mercaptopyruvate + NADH | cytosol | - | g.1991.peg.122 or g.1991.peg.212 | -
3-Mercaptopyruvate Sulfurtransferase | hydrogen cyanide + 3-mercaptopyruvate -> H+ + pyruvate + thiocyanate | cytosol | 2.8.1.2 | g.1991.peg.763 | -
RE3009C | Phosphoadenosine phosphosulfate + Reduced thioredoxin -> 2 H+ + adenosine 3,5-bismonophosphate(4-) + Sulfite + Oxidized thioredoxin | cytosol | - | g.1991.peg.824 and g.1991.peg.824 | -
Serine acetyltransferase (EC 2.3.1.30) | Acetyl-CoA + L-serine -> O-Acetyl-L-serine + CoA | cytosol | - | 525268.3.peg.2008 | -
L-Serine Ammonia-Lyase Ec:4.3.1.17 | L-serine -> Ammonium + pyruvate | cytosol | - | (g.1991.peg.2203 or g.1991.peg.2254) and (g.1991.peg.2254 or g.1991.peg.2203) | -